Lactobacillus parabuchneri strain FAM23164 (Tjmoutinho/Lactobacillus), a genome-scale metabolic model of Lentilactobacillus parabuchneri: subsystems with one or two reactions
The model file names no subsystems; reactions are grouped by the subsystem or pathway that their identifiers have in BiGG, VMH, KEGG or MetaCyc, so a group may be only a fragment of its pathway.

Benzoate degradation
1. (S)-3-Hydroxybutanoyl-CoA:NADP+ oxidoreductase, EC 1.1.1.157
   NADP + (S)-3-Hydroxybutyryl-CoA <=> NADPH + H+ + Acetoacetyl-CoA  (cytosol)
   Genes: (152331_._30_._peg_._1059 or 152331_._30_._peg_._1866 or 152331_._30_._peg_._946) or (152331_._30_._peg_._1059 or 152331_._30_._peg_._1866 or 152331_._30_._peg_._946)
2. 4-Carboxymuconolactone carboxy-lyase, EC 4.1.1.44
   H+ + 4-Carboxymuconolactone => CO2 + 3-oxoadipate-enol-lactone  (cytosol)
   Genes: 152331_._30_._peg_._1598

Limonene and pinene degradation
1. trans-2-Methyl-5-isopropylhexa-2,5-dienal dehydrogenase, EC 1.2.1.-
   H2O + NAD + trans-2-Methyl-5-isopropylhexa-2,5-dienal <=> NADH + 2 H+ + trans-2-Methyl-5-isopropylhexa-2,5-dienoic acid  (cytosol)
   Genes: 152331_._30_._peg_._1388
2. cis-2-Methyl-5-isopropylhexa-2,5-dienal dehydrogenase, EC 1.2.1.-
   H2O + NAD + cis-2-Methyl-5-isopropylhexa-2,5-dienal <=> NADH + 2 H+ + cis-2-Methyl-5-isopropylhexa-2,5-dienoic acid  (cytosol)
   Genes: 152331_._30_._peg_._1388

S-adenosyl-L-methionine cycle I
1. S-ribosylhomocysteine lyase, EC 4.4.1.21
   S-Ribosylhomocysteine => Homocysteine + 4-5-dihydroxy-2-3-pentanedione  (cytosol)
   Genes: 152331_._30_._peg_._601

Methane metabolism
1. ATP:D-fructose-6-phosphate 1-phosphotransferase, EC 2.7.1.11
   ATP + D-fructose-6-phosphate <=> ADP + H+ + D-fructose-1,6-bisphosphate  (cytosol)
   Genes: 152331_._30_._peg_._1631 or 152331_._30_._peg_._2036
2. D-Fructose-1,6-bisphosphate 1-phosphohydrolase, EC 3.1.3.11
   H2O + D-fructose-1,6-bisphosphate => Phosphate + D-fructose-6-phosphate  (cytosol)
   Genes: 152331_._30_._peg_._221

homospermidine biosynthesis
1. Spermidine:putrescine 4-aminobutyltransferase (propane-1,3-diamine-forming), EC 2.5.1.44, 2.5.1.45
   Putrescine + Spermidine <=> 1,3-Propanediamine + Homospermidine  (cytosol)
   Genes: 152331_._30_._peg_._278

superpathway of (Kdo)2-lipid A biosynthesis
1. D-arabinose-5-phosphate aldose-ketose-isomerase, EC 5.3.1.13
   D-Arabinose5-phosphate <=> D-Ribulose5-phosphate  (cytosol)
   Genes: 152331_._30_._peg_._921

(aminomethyl)phosphonate degradation
1. diphosphate phosphohydrolase, EC 3.6.1.1
   H2O + PPi => 2 Phosphate + H+  (cytosol)
   Genes: 152331_._30_._peg_._2362

Tropane, piperidine and pyridine alkaloid biosynthesis
1. Putrescine:putrescine 4-aminobutyltransferase (ammonia-forming), EC 2.5.1.44
   2 Putrescine <=> NH3 + Homospermidine  (cytosol)
   Genes: 152331_._30_._peg_._278

beta-Alanine metabolism
1. N-Acetyl-beta-alanine amidohydrolase, EC 3.5.1.21
   H2O + N-Acetyl-beta-alanine <=> Acetate + beta-Alanine  (cytosol)
   Genes: 152331_._30_._peg_._1871
2. beta-alanyl-CoA ammonia-lyase (acryloyl-CoA-forming), EC 4.3.1.6
   beta-Alanyl-CoA <=> NH3 + Acrylyl-CoA  (cytosol)
   Genes: 152331_._30_._peg_._166

Phosphonate and phosphinate metabolism
1. CTP:ethanolamine-phosphate cytidylyltransferase, EC 2.7.7.14
   CTP + Ciliatine <=> PPi + H+ + CMPciliatine  (cytosol)
   Genes: 152331_._30_._peg_._2233
2. (2-Aminoethyl)phosphonate:pyruvate aminotransferase, EC 2.6.1.37
   Pyruvate + Ciliatine <=> L-Alanine + Phosphonoacetaldehyde  (cytosol)
   Genes: 152331_._30_._peg_._1308

Ascorbate and aldarate metabolism
1. galactarate hydro-lyase (5-dehydro-4-deoxy-D-glucarate-forming), EC 4.2.1.42
   D-Mucic acid => H2O + 5-Dehydro-4-deoxy-D-glucarate  (cytosol)
   Genes: 152331_._30_._peg_._273
2. rxn07493, EC 2.7.7.-, 2.7.7.69
   Phosphate + H+ + GDP-L-galactose <=> GDP + L-Galactose 1-phosphate  (cytosol)
   Genes: 152331_._30_._peg_._2419

Taurine and hypotaurine metabolism
1. ATP:acetate phosphotransferase, EC 2.7.2.1, 2.7.2.15
   ATP + Acetate <=> ADP + Acetylphosphate  (cytosol)
   Genes: 152331_._30_._peg_._1263 or 152331_._30_._peg_._2514
2. acetyl-CoA:phosphate acetyltransferase, EC 2.3.1.8
   Phosphate + Acetyl-CoA <=> CoA + Acetylphosphate  (cytosol)
   Genes: 152331_._30_._peg_._1989

2-deoxy-D-glucose 6-phosphate degradation
1. 2-deoxy-D-gluconate 3-dehydrogenase, EC 1.1.1.125
   NAD + 2-Deoxy-D-gluconate <=> NADH + H+ + 3-Dehydro-2-deoxy-D-gluconate  (cytosol)
   Genes: 152331_._30_._peg_._1296 or 152331_._30_._peg_._922 or 152331_._30_._peg_._938

Inositol phosphate metabolism
1. 1D-myo-Inositol 1-phosphate phosphohydrolase, EC 3.1.3.25
   H2O + Inositol 1-phosphate => Phosphate + L-Inositol  (cytosol)
   Genes: 152331_._30_._peg_._187
2. 1D-myo-Inositol 4-phosphate phosphohydrolase, EC 3.1.3.25
   H2O + Inositol 4-phosphate => Phosphate + L-Inositol  (cytosol)
   Genes: 152331_._30_._peg_._187

pyruvate fermentation to opines
1. N-(D-1-carboxyethyl)-beta-alanine:NAD+ oxidoreductase (beta-alanine-forming), EC 1.5.1.26
   H2O + NAD + beta-Alanopine <=> NADH + Pyruvate + H+ + beta-Alanine  (cytosol)
   Genes: 152331_._30_._peg_._2416

L-proline biosynthesis II (from arginine)
1. L-Citrulline N5-carbamoyldihydrolase, EC 3.5.1.20
   H2O + 2 H+ + Citrulline <=> CO2 + NH3 + Ornithine  (cytosol)
   Genes: 152331_._30_._peg_._418 or 152331_._30_._peg_._728

poly(ribitol phosphate) wall teichoic acid biosynthesis I (B. subtilis)
1. UDP-N-acetyl-D-mannosamine:N-acetyl-beta-D-glucosaminyldiphosphoundecaprenol beta-1,4-N-acetylmannosaminyltransferase, EC 2.4.1.187
   UDP-N-acetyl-D-mannosamine + Undecaprenyl diphospho N-acetyl-glucosamine <=> UDP + N-Acetyl-beta-D-mannosaminyl-1,4-N-acetyl-D- glucosaminyldiphosphoundecaprenol  (cytosol)
   Genes: 152331_._30_._peg_._1874

Steroid biosynthesis
1. rxn07312, EC 2.1.1.41
   S-Adenosyl-L-methionine + Cycloartenol <=> S-Adenosyl-homocysteine + H+ + 24-Methylenecycloartanol  (cytosol)
   Genes: 152331_._30_._peg_._2417
2. S-Adenosyl-L-methionine:zymosterol C-methyltransferase, EC 2.1.1.41
   S-Adenosyl-L-methionine + Zymosterol <=> S-Adenosyl-homocysteine + H+ + Fecosterol  (cytosol)
   Genes: 152331_._30_._peg_._2417

fructan biosynthesis
1. sucrose:sucrose 1'-beta-D-fructosyltransferase, EC 2.4.1.99
   2 Sucrose <=> D-Glucose + 1F-beta-D-Fructosylsucrose  (cytosol)
   Genes: 152331_._30_._peg_._1875 or 152331_._30_._peg_._333

glycerol degradation I
1. glycerol transport in/out via diffusion reversible
   Glycerol [cytosol] <=> Glycerol [extracellular]
   Genes: 152331_._30_._peg_._280

citrate lyase activation
1. ATP:3'-dephospho-CoA 5-triphosphoribosyltransferase, EC 2.4.2.52, 2.7.8.25
   ATP + Dephospho-CoA <=> Adenine + 2'-(5''-triphosphoribosyl)-3'-dephospho-CoA  (cytosol)
   Genes: 152331_._30_._peg_._41

Clavulanic acid biosynthesis
1. rxn03762, EC 2.5.1.66
   L-Arginine + Glyceraldehyde3-phosphate <=> Phosphate + H+ + L-N2-(2-Carboxyethyl)arginine  (cytosol)
   Genes: 152331_._30_._peg_._1783 or 152331_._30_._peg_._31

Aminobenzoate degradation
1. Acylamide aminohydrolase, EC 3.5.1.4
   H2O + Benzamide => NH3 + Benzoate  (cytosol)
   Genes: 152331_._30_._peg_._1152

acetyl-CoA fermentation to butanoate II
1. (S)-3-Hydroxybutanoyl-CoA:NADP+ oxidoreductase, EC 1.1.1.157, 1.1.1.36
   NADP + 3-Hydroxybutanoyl-CoA <=> NADPH + 2 H+ + Acetoacetyl-CoA  (cytosol)
   Genes: 152331_._30_._peg_._1059 or 152331_._30_._peg_._1866 or 152331_._30_._peg_._946

Synthesis and degradation of ketone bodies
1. acetyl-CoA:acetoacetyl-CoA C-acetyltransferase (thioester-hydrolysing, carboxymethyl-forming), EC 2.3.3.10, 4.1.3.5
   H2O + Acetyl-CoA + Acetoacetyl-CoA => CoA + H+ + HMG-CoA  (cytosol)
   Genes: 152331_._30_._peg_._2505

1,3-propanediol biosynthesis (engineered)
1. D-glucose transport in via proton symport
   D-Glucose [extracellular] + H+ [extracellular] <=> D-Glucose [cytosol] + H+ [cytosol]
   Genes: 152331_._30_._peg_._889

Arachidonic acid metabolism
1. Glutathione: 15-HPETE oxidoreductase, EC 1.11.1.9
   2 GSH + 15(S)-HPETE <=> H2O + Oxidized glutathione + 15(S)-HETE  (cytosol)
   Genes: 152331_._30_._peg_._648
2. Glutathione: 5-HPETE oxidoreductase, EC 1.11.1.9
   2 GSH + 5(S)-HPETE <=> H2O + Oxidized glutathione + 5-HETE  (cytosol)
   Genes: 152331_._30_._peg_._648

Lipoic acid metabolism
1. ATP:lipoate adenylyltransferase, EC 2.7.7.63
   ATP + Lipoate <=> PPi + Lipoyl-AMP  (cytosol)
   Genes: 152331_._30_._peg_._1228 or 152331_._30_._peg_._1299 or 152331_._30_._peg_._1518 or 152331_._30_._peg_._497 or 152331_._30_._peg_._499 or 152331_._30_._peg_._652 or 152331_._30_._peg_._914

Polycyclic aromatic hydrocarbon degradation
1. rxn03921, EC 1.2.1.-
   H2O + NAD + 1-Hydroxy-2-naphthaldehyde <=> NADH + 2 H+ + 1-Hydroxy-2-naphthoate  (cytosol)
   Genes: 152331_._30_._peg_._1388
2. 2-formylbenzoate:NAD+ oxidoreductase, EC 1.2.1.78
   H2O + NAD + o-Formylbenzoic acid <=> NADH + 2 H+ + Phthalate  (cytosol)
   Genes: 152331_._30_._peg_._1388

Chloroalkane and chloroalkene degradation
1. trans-3-Chloro-2-propene-1-ol:NAD+ oxidoreductase, EC 1.1.1.1
   NAD + trans-3-Chloro-2-propene-1-ol <=> NADH + H+ + 3-Chloroallyl aldehyde  (cytosol)
   Genes: 152331_._30_._peg_._119 or 152331_._30_._peg_._1213 or 152331_._30_._peg_._1585 or 152331_._30_._peg_._1973 or 152331_._30_._peg_._2240
2. cis-3-Chloro-2-propene-1-ol:NAD+ oxidoreductase, EC 1.1.1.1
   NAD + cis-3-Chloro-2-propene-1-ol <=> NADH + H+ + cis-3-Chloroallyl aldehyde  (cytosol)
   Genes: 152331_._30_._peg_._119 or 152331_._30_._peg_._1213 or 152331_._30_._peg_._1585 or 152331_._30_._peg_._1973 or 152331_._30_._peg_._2240

Flavone and flavonol biosynthesis
1. S-Adenosyl-L-methionine:5,7,4'-trihydroxyflavone 4'-O-methyltransferase, EC 2.1.1.75
   S-Adenosyl-L-methionine + Apigenin <=> S-Adenosyl-homocysteine + H+ + Acacetin  (cytosol)
   Genes: 152331_._30_._peg_._1591

Carbon fixation in photosynthetic organisms
1. Sedoheptulose 1,7-bisphosphate 1-phosphohydrolase, EC 3.1.3.11, 3.1.3.37
   H2O + Sedoheptulose 1,7-bisphosphate => Phosphate + Sedoheptulose7-phosphate  (cytosol)
   Genes: 152331_._30_._peg_._221
2. D-fructose-6-phosphate D-erythrose-4-phosphate-lyase (adding phosphate; acetyl-phosphate-forming), EC 4.1.2.22
   Phosphate + D-fructose-6-phosphate => H2O + Acetylphosphate + D-Erythrose4-phosphate  (cytosol)
   Genes: 152331_._30_._peg_._1223 or 152331_._30_._peg_._1392 or 152331_._30_._peg_._1393

rubber biosynthesis
1. Farnesyl diphosphate:Isopentenyl diphosphate farnesyl cistransferase, EC 2.5.1.-
   Isopentenyldiphosphate + Farnesyldiphosphate => PPi + H+ + trans,trans,cis-Geranylgeranyl diphosphate  (cytosol)
   Genes: 152331_._30_._peg_._2491

Nitrogen metabolism
1. nitrite:NADP+ oxidoreductase, EC 1.7.1.2, 1.7.1.3
   H2O + NADP + Nitrite <=> NADPH + H+ + Nitrate  (cytosol)
   Genes: 152331_._30_._peg_._409

sophoraflavanone G biosynthesis
1. dimethylallyl-diphosphate:leachianone-G 2''-dimethylallyltransferase, EC 2.5.1.71
   DMAPP + Leachianone G <=> PPi + H+ + Sophoraflavanone G  (cytosol)
   Genes: 152331_._30_._peg_._2265

heterolactic fermentation
1. rxn11040, EC 1.1.1.343, 1.1.1.44
   NAD + 6-Phospho-D-gluconate <=> NADH + CO2 + D-Ribulose5-phosphate  (cytosol)
   Genes: 152331_._30_._peg_._1199 or 152331_._30_._peg_._1251

ATP biosynthesis
1. F(1)-ATPase, EC 3.6.3.14, 7.1.2.2
   ADP [cytosol] + Phosphate [cytosol] + 4 H+ [extracellular] <=> H2O [cytosol] + ATP [cytosol] + 3 H+ [cytosol]
   Genes: 152331_._30_._peg_._33 and 152331_._30_._peg_._34 and 152331_._30_._peg_._35 and 152331_._30_._peg_._36

D-Alanine metabolism
1. alanine racemase, EC 5.1.1.1
   L-Alanine <=> D-Alanine  (cytosol)
   Genes: 152331_._30_._peg_._1792 or 152331_._30_._peg_._2199
2. D-AlanineD-Alanine ligase (ADP-forming), EC 6.3.2.4
   ATP + 2 D-Alanine => ADP + Phosphate + H+ + Ala-Ala  (cytosol)

Citrate cycle (TCA cycle)
1. (S)-malate hydro-lyase (fumarate-forming), EC 4.2.1.2
   L-Malate <=> H2O + Fumarate  (cytosol)
   Genes: 152331_._30_._peg_._1080
2. acetyl-CoA:oxaloacetate C-acetyltransferase (thioester-hydrolysing), EC 2.3.3.1, 2.3.3.16, 2.3.3.3
   H2O + Acetyl-CoA + Oxaloacetate => CoA + H+ + Citrate  (cytosol)
   Genes: 152331_._30_._peg_._1072

Lipopolysaccharide biosynthesis
1. CTP:3-deoxy-D-manno-octulosonate cytidylyltransferase, EC 2.7.7.38
   CTP + KDO => PPi + H+ + CMP-KDO  (cytosol)
   Genes: 152331_._30_._peg_._2490

superpathway of methylglyoxal degradation
1. D-lactate dehydrogenase, EC 1.1.-.-, 1.1.2.4, 1.1.5.-
   D-Lactate + Ubiquinone-8 => Pyruvate + Ubiquinol-8  (cytosol)
   Genes: 152331_._30_._peg_._1082 or 152331_._30_._peg_._2498 or 152331_._30_._peg_._2681 or 152331_._30_._peg_._658

dibenzothiophene desulfurization
1. 2'-hydroxybiphenyl-2-sulfinate sulfohydrolase, EC 3.13.1.3
   H2O + 2'-Hydroxybiphenyl-2-sulfinate <=> Sulfite + 2-Biphenylol  (cytosol)
   Genes: 152331_._30_._peg_._1546

lactose degradation II
1. 3-Ketolactose galactohydrolase, EC 3.2.1.23
   H2O + 3-Ketolactose <=> beta-D-Glucose + 3-Keto-beta-D-galactose  (cytosol)
   Genes: 152331_._30_._peg_._1564

Toluene degradation
1. (3S)-3-Hydroxyacyl-CoA:NAD+ oxidoreductase, EC 1.1.1.35
   NAD + (Hydroxymethylphenyl)succinyl-CoA <=> NADH + H+ + Benzoylsuccinyl-CoA  (cytosol)
   Genes: 152331_._30_._peg_._1059 or 152331_._30_._peg_._1866 or 152331_._30_._peg_._946

Carotenoid biosynthesis
1. violaxanthin-neoxanthin isomerase (epoxide-opening), EC 5.3.99.9
   Violaxanthin <=> Neoxanthin  (cytosol)
   Genes: 152331_._30_._peg_._1891 or 152331_._30_._peg_._321
2. violaxanthin-neoxanthin isomerase (epoxide-opening), EC 5.3.99.9
   9'-cis-Neoxanthin <=> 9-cis-Violaxanthin  (cytosol)
   Genes: 152331_._30_._peg_._1891 or 152331_._30_._peg_._321

Cyanoamino acid metabolism
1. (Z)-phenylacetaldehyde-oxime hydro-lyase, EC 4.99.1.7
   (Z)-Phenylacetaldehyde oxime <=> H2O + Benzyl cyanide  (cytosol)
   Genes: 152331_._30_._peg_._1792

Metabolism of xenobiotics by cytochrome P450
1. Trichloroethanol:NAD+ oxidoreductase, EC 1.1.1.1
   NADH + H+ + Chloral hydrate <=> H2O + NAD + Trichloroethanol  (cytosol)
   Genes: 152331_._30_._peg_._119 or 152331_._30_._peg_._1213 or 152331_._30_._peg_._1585 or 152331_._30_._peg_._1973 or 152331_._30_._peg_._2240

Glycosphingolipid biosynthesis - ganglio series
1. CMP-N-acetylneuraminate:alpha-N-acetylneuraminyl-2,3-beta-D-galactoside alpha-2,8-N-acetylneuraminyltransferase, EC 2.4.99.8
   CMP-N-acetylneuraminate + GM3 <=> CMP + H+ + GD3  (cytosol)
   Genes: 152331_._30_._peg_._2322
2. D-Galactosyl-N-acetyl-D-galactosaminyl-(N-acetylneuraminyl)-D- galactosyl-D-glucosylceramide galactohydrolase, EC 3.2.1.23
   H2O + GM1 <=> Galactose + GM2  (cytosol)
   Genes: 152331_._30_._peg_._1564

L-methionine salvage from L-homocysteine
1. S-methylmethionine homocysteine transmethylase, EC 2.1.1.10
   Homocysteine + S-Methyl-L-methionine <=> 2 L-Methionine + H+  (cytosol)
   Genes: 152331_._30_._peg_._1051

Zeatin biosynthesis
1. 2-Isopentenyl-diphosphate:ATP delta2-isopentenyltransferase, EC 2.5.1.-, 2.5.1.112
   ATP + DMAPP <=> PPi + H+ + Isopentenyl-ATP  (cytosol)
   Genes: 152331_._30_._peg_._2370
2. 2-Isopentenyl-diphosphate:ADP delta2-isopentenyltransferase, EC 2.5.1.-, 2.5.1.112
   ADP + DMAPP <=> PPi + H+ + Isopentenyl-ADP  (cytosol)
   Genes: 152331_._30_._peg_._2370

L-lysine biosynthesis V
1. rxn04658, EC 1.2.1.-
   NADPH + H+ + N2-Acetyl-L-aminoadipyl-delta-phosphate => NADP + Phosphate + N2-Acetyl-L-aminoadipate semialdehyde  (cytosol)
   Genes: 152331_._30_._peg_._1388

Sesquiterpenoid and triterpenoid biosynthesis
1. (2E,6E)-farnesyl-diphosphate lyase [(3E,6E)-alpha-farnesene-forming], EC 4.2.3.46
   Farnesyldiphosphate <=> PPi + H+ + alpha-Farnesene  (cytosol)
   Genes: 152331_._30_._peg_._706

Drug metabolism - other enzymes
1. 5-fluorouridine monophosphate:diphosphate phospho-alpha-D-ribosyl-transferase, EC 2.4.2.10
   PRPP + 5-FU <=> PPi + 5-Fluorouridine monophosphate  (cytosol)
   Genes: 152331_._30_._peg_._557
2. 5'-deoxy-5-fluorocytidine aminohydrolase, EC 3.5.4.5
   H2O + H+ + 5'-Deoxy-5-fluorocytidine <=> NH3 + Doxifluridine  (cytosol)
   Genes: 152331_._30_._peg_._2319

Styrene degradation
1. AMID5, EC 3.5.1.4
   H2O + Acrylamide => NH3 + Acrylate  (cytosol)
   Genes: 152331_._30_._peg_._1152

C5-Branched dibasic acid metabolism
1. methyloxaloacetate carboxy-lyase (2-oxobutanoate-forming), EC 4.1.1.3
   CO2 + 2-Oxobutyrate <=> H+ + Methyloxaloacetate  (cytosol)
   Genes: 152331_._30_._peg_._2399
2. (3S)-citramalyl-CoA hydro-lyase (itaconyl-CoA-forming), EC 4.2.1.56
   L-Citramalyl-CoA <=> H2O + Itaconyl-CoA  (cytosol)
   Genes: 152331_._30_._peg_._874

Tyrosine metabolism
1. 4-Hydroxyphenylpyruvate:oxygen oxidoreductase (decarboxylating), EC 1.2.3.13
   O2 + 2 p-hydroxyphenylpyruvate <=> 2 CO2 + 2 4-Hydroxyphenylacetate  (cytosol)
   Genes: 152331_._30_._peg_._750 or 152331_._30_._peg_._93
2. 3,4-Dihydroxyphenylethyleneglycol:NAD+ oxidoreductase, EC 1.1.1.1
   NAD + 3,4-Dihydroxyphenylethyleneglycol <=> NADH + H+ + 3,4-Dihydroxymandelaldehyde  (cytosol)
   Genes: 152331_._30_._peg_._119 or 152331_._30_._peg_._1213 or 152331_._30_._peg_._1585 or 152331_._30_._peg_._1973 or 152331_._30_._peg_._2240

sedoheptulose bisphosphate bypass
1. ATP:Sedoheptulose 7-phosphate 1-phosphotransferase, EC 2.7.1.11
   ATP + Sedoheptulose7-phosphate <=> ADP + H+ + Sedoheptulose 1,7-bisphosphate  (cytosol)
   Genes: 152331_._30_._peg_._1631 or 152331_._30_._peg_._2036

pentose phosphate pathway (oxidative branch) I
1. D-glucose-6-phosphate:NADP+ 1-oxidoreductase, EC 1.1.1.363, 1.1.1.49
   NADP + D-glucose-6-phosphate <=> NADPH + H+ + 6-phospho-D-glucono-1-5-lactone  (cytosol)
   Genes: 152331_._30_._peg_._1200

superpathway of pentose and pentitol degradation
1. D-Arabinonate hydro-lyase, EC 4.2.1.5
   D-Arabinonate <=> H2O + 2-Dehydro-3-deoxy-D-xylonate  (cytosol)
   Genes: 152331_._30_._peg_._332 or 152331_._30_._peg_._762

glycine betaine biosynthesis IV (from glycine)
1. S-adenosyl-L-methionine:N,N-dimethylglycine N-methyltransferase, EC 2.1.1.-, 2.1.1.157, 2.1.1.161
   S-Adenosyl-homocysteine + H+ + BET => S-Adenosyl-L-methionine + Dimethylglycine  (cytosol)
2. S-adenosyl-L-methionine:sarcosine N-methyltransferase, EC 2.1.1.-, 2.1.1.156, 2.1.1.157
   S-Adenosyl-homocysteine + H+ + Dimethylglycine => S-Adenosyl-L-methionine + Sarcosine  (cytosol)

L-isoleucine degradation I
1. (S)-3-methyl-2-oxopentanoate:NAD+ 2-oxidoreductase (CoA-methylbutanoylating), EC 1.2.1.-, 1.2.1.25
   NAD + CoA + 3MOP => NADH + CO2 + 2-Methylbutyryl-CoA  (cytosol)

enterobacterial common antigen biosynthesis
1. UDP-N-acetyl-D-glucosamine:undecaprenyl-phosphate N-acetyl-D-glucosamine phosphotransferase, EC 2.7.8.33
   UDP-N-acetylglucosamine + Undecaprenylphosphate => UMP + Undecaprenyl diphospho N-acetyl-glucosamine  (cytosol)

L-leucine degradation I
1. 4-methyl-2-oxopentanoate:NAD+ oxidoreductase (CoA-mehtylpropanoylating), EC 1.2.1.25
   NAD + CoA + 4MOP => NADH + CO2 + Isovaleryl-CoA  (cytosol)